Butanoate metabolism in Shouchella clausii
Subsystem of 79880.20 (emmamglass/ProbioticsAndWomensHealth), a genome-scale metabolic model of Shouchella clausii. It holds 7 reactions and 8 genes.
The model file names no subsystems; reactions are grouped by the subsystem or pathway that their identifiers have in BiGG, VMH, KEGG or MetaCyc, so a group may be only a fragment of its pathway.
Gene identifiers with a prefix, such as bcl:ABC0681, appear to be sequence matches in KEGG and can belong to other species.

1. (S,S)-Butane-2,3-diol:NAD+ oxidoreductase, EC 1.1.1.76
   (S,S)-2,3-Butanediol + NAD <=> NADH + H+ + ACTN  (cytosol)
   Genes: bcl:ABC0681 or fpsz:AMR72_15635 or swa:A284_02130 or dal:Dalk_2964

2. Acetoin:NAD+ oxidoreductase, EC 1.1.1.-, 1.1.1.304, 1.1.1.5
   ACTN + NAD <=> DTYL + NADH + H+  (cytosol)
   Genes: bcl:ABC0681 or fpsz:AMR72_15635 or swa:A284_02130 or dal:Dalk_2964

3. (R)-Acetoin:NAD+ oxidoreductase, EC 1.1.1.303
   (-)-acetoin + NAD <=> NADH + H+ + DTYL  (cytosol)
   Genes: bcl:ABC0681 or bcl:ABC0235 or bmh:BMWSH_2372

4. (R,R)-Butane-2,3-diol:NAD+ oxidoreductase, EC 1.1.1.4
   BDOH + NAD <=> NADH + H+ + ACTN  (cytosol)
   Genes: bcl:ABC0681 or bcl:ABC0235 or bmh:BMWSH_2372

5. rxn02527, EC 1.1.1.-
   Butanal + NADH + H+ <=> n-Butanol + NAD  (cytosol)
   Genes: salq:SYNTR_1647

6. ENZRXN-201-RXN, EC 1.1.1.-
   NADPH + H+ + Butanal <=> NADP + n-Butanol  (cytosol)
   Genes: salq:SYNTR_1647

7. (R)-Malate:NAD+ oxidoreductase (decarboxylating), EC 1.1.1.83
   D-Malate + NAD <=> NADH + CO2 + Pyruvate  (cytosol)
   Genes: bcl:ABC0841

Genes: bcl:ABC0681, fpsz:AMR72_15635, swa:A284_02130, dal:Dalk_2964, bcl:ABC0235, bmh:BMWSH_2372, salq:SYNTR_1647, bcl:ABC0841